gapseq_com (YunliEricHsieh/IMIC): L-Ndelta-acetylornithine biosynthesis
Organism: an organism or community that the file does not name
9 reactions and 6 genes.
The model file names no subsystems; reactions are grouped by the subsystem or pathway that their identifiers have in BiGG, VMH, KEGG or MetaCyc, so a group may be only a fragment of its pathway.

1. (S)-4-Amino-5-oxopentanoate:NADP+ 5-oxidoreductase (MNXR134428_c8)
   L-Glutamyl 1-phosphate-c0 + NADPH-c0 => L-Glutamate1-semialdehyde-c0 + NADP-c0 + Phosphate-c0  (c 8)
   Genes: HLX50_22305

2. proline oxidase (MNXR137689_c8)
   L-Proline-c0 + Ubiquinone-8-c0 => H+-c0 + 1-Pyrroline-5-carboxylate-c0 + Ubiquinol-8-c0  (c 8)

3. L-glutamate-5-semialdehyde:NADP+ 5-oxidoreductase (phosphorylating) (MNXR99896_c8)
   H+-c0 + L-Glutamyl 5-phosphate-c0 + NADPH-c0 => L-Glutamate5-semialdehyde-c0 + NADP-c0 + Phosphate-c0  (c 8)
   Genes: HLX50_19445

4. R03314 (MNXR153703_c8)
   L-Glutamate5-semialdehyde-c0 => H+-c0 + 1-Pyrroline-5-carboxylate-c0 + H2O-c0  (c 8)

5. L-erythro-4-Hydroxyglutamate:NAD+ oxidoreductase (MNXR95015_c8)
   2 H+-c0 + NADH-c0 + 4-Hydroxy-L-glutamate-c0 => L-4-Hydroxyglutamatesemialdehyde-c0 + NAD-c0 + H2O-c0  (c 8)
   Genes: HLX50_11290

6. L-erythro-4-Hydroxyglutamate:NAD+ oxidoreductase (MNXR95015_c8_r)
   L-4-Hydroxyglutamatesemialdehyde-c0 + NAD-c0 + H2O-c0 => 2 H+-c0 + NADH-c0 + 4-Hydroxy-L-glutamate-c0  (c 8)
   Genes: HLX50_10790

7. L-Arginine amidinohydrolase (MNXR95945_c8)
   L-Arginine-c0 + H2O-c0 => Urea-c0 + Ornithine-c0  (c 8)
   Genes: HLX50_07965

8. ATP:L-glutamate 5-phosphotransferase (MNXR100277_c8)
   ATP-c0 + L-Glutamate-c0 => L-Glutamyl 5-phosphate-c0 + ADP-c0  (c 8)

9. ATP:L-glutamate 5-phosphotransferase (MNXR100277_c8_r)
   L-Glutamyl 5-phosphate-c0 + ADP-c0 => ATP-c0 + L-Glutamate-c0  (c 8)
   Genes: HLX50_21190

Genes: HLX50_07965, HLX50_19445, HLX50_22305, HLX50_11290, HLX50_21190, HLX50_10790